# Cardiolipin Biosynthesis CL(8:0/18:0/i-24:0/i-24:0) (SMP0319926)

Organism: Mus musculus
Category: Metabolite Pathway / Metabolic

## Description
Cardiolipin (CL) is an important component of the inner mitochondrial membrane where it constitutes about 20% of the total lipid composition. It is essential for the optimal function of numerous enzymes that are involved in mitochondrial energy metabolism (Wikipedia). Cardiolipin biosynthesis occurs mainly in the mitochondria, but there also exists an alternative synthesis route for CDP-diacylglycerol that takes place in the endoplasmic reticulum. This second route may supplement this pathway. All membrane-localized enzymes are coloured dark green in the image. First, dihydroxyacetone phosphate (or glycerone phosphate) from glycolysis is used by the cytosolic enzyme glycerol-3-phosphate dehydrogenase [NAD(+)] to synthesize sn-glycerol 3-phosphate. Second, the mitochondrial outer membrane enzyme glycerol-3-phosphate acyltransferase esterifies an acyl-group to the sn-1 position of sn-glycerol 3-phosphate to form 1-acyl-sn-glycerol 3-phosphate (lysophosphatidic acid or LPA). Third, the enzyme 1-acyl-sn-glycerol-3-phosphate acyltransferase converts LPA into phosphatidic acid (PA or 1,2-diacyl-sn-glycerol 3-phosphate) by esterifying an acyl-group to the sn-2 position of the glycerol backbone. PA is then transferred to the inner mitochondrial membrane to continue cardiolipin synthesis. Fourth, magnesium-dependent phosphatidate cytidylyltransferase catalyzes the conversion of PA into CDP-diacylglycerol. Fifth, CDP-diacylglycerol--glycerol-3-phosphate 3-phosphatidyltransferase synthesizes phosphatidylglycerophosphate (PGP). Sixth, phosphatidylglycerophosphatase and protein-tyrosine phosphatase dephosphorylates PGP to form phosphatidylglycerol (PG). Last, cardiolipin synthase catalyzes the synthesis of cardiolipin by transferring a phosphatidyl group from a second CDP-diacylglycerol to PG. It requires a divalent metal cation cofactor.

## References
PMID 3027100, PMID 3755721, PMID 3015943, PMID 1721057, PMID 16682971, PMID 16141072